Fatty Acid Degradation in an organism or community that the file does not name
Subsystem of SRR9205701.asm1 (Gibbons-Lab/2021_microbiome_course_data), a genome-scale metabolic model of an organism or community that the file does not name. It holds 5 reactions and 6 genes.
The model file names no subsystems; reactions are grouped by the subsystem or pathway that their identifiers have in BiGG, VMH, KEGG or MetaCyc, so a group may be only a fragment of its pathway.

- Crotonoyl-CoA + H+ + Nicotinamide adenine dinucleotide - reduced -> Butanoyl-CoA + Nicotinamide adenine dinucleotide in the cytosol. Acyl-CoA dehydrogenase (butanoyl-CoA) (EC 1.3.1.44, 1.3.1.9, 1.3.99.2), encoded by k141_31_154. KEGG R01171; MetaNetX MNXR95305.
- H+ + Trans-Hex-2-enoyl-CoA + Nicotinamide adenine dinucleotide - reduced <-> Hexanoyl-CoA (n-C6:0CoA) + Nicotinamide adenine dinucleotide in the cytosol. Acyl-CoA dehydrogenase (hexanoyl-CoA) (EC 1.3.1.44), encoded by k141_31_154. MetaNetX MNXR95308.
- Nicotinamide adenine dinucleotide + Octanoyl-CoA (n-C8:0CoA) <-> H+ + Nicotinamide adenine dinucleotide - reduced + Trans-Oct-2-enoyl-CoA in the cytosol. Acyl-CoA dehydrogenase (octanoyl-CoA) (EC 1.3.99.3), encoded by k141_31_154. MetaNetX MNXR95310.
- ATP + Coenzyme A + Tetradecanoate (n-C14:0) -> AMP + Diphosphate + Tetradecanoyl-CoA (n-C14:0CoA) in the cytosol. Fatty acid  CoA ligase  tetradecanoate, encoded by k141_21_173 or k141_48_74 or k141_52_32 or k141_71_73 or k141_72_223. MetaNetX MNXR99145.
- Nicotinamide adenine dinucleotide + Tetradecanoyl-CoA (n-C14:0CoA) <-> H+ + Nicotinamide adenine dinucleotide - reduced + Trans-Tetradec-2-enoyl-CoA in the cytosol. Acyl-CoA dehydrogenase (tetradecanoyl-CoA) (EC 1.3.99.3), encoded by k141_31_154. MetaNetX MNXR95315.

Genes: k141_31_154, k141_21_173, k141_48_74, k141_52_32, k141_71_73, k141_72_223